# Cardiolipin Biosynthesis CL(20:4(5Z,8Z,11Z,14Z)/14:0/20:4(5Z,8Z,11Z,14Z)/16:0) (SMP0229286)

Organism: Homo sapiens
Category: Metabolite Pathway / Metabolic

## Summary
Cardiolipin (CL) is an important component of the inner mitochondrial membrane where it constitutes about 20% of the total lipid composition. It is essential for the optimal function of numerous enzymes that are involved in mitochondrial energy metabolism (Wikipedia). Cardiolipin biosynthesis occurs mainly in the mitochondria, but there also exists an alternative synthesis route for CDP-diacylglycerol that takes place in the endoplasmic reticulum. This second route may supplement this pathway. All membrane-localized enzymes are coloured dark green in the image. First, dihydroxyacetone phosphate (or glycerone phosphate) from glycolysis is used by the cytosolic enzyme glycerol-3-phosphate dehydrogenase [NAD(+)] to synthesize sn-glycerol 3-phosphate. Second, the mitochondrial outer membrane enzyme glycerol-3-phosphate acyltransferase esterifies an acyl-group to the sn-1 position of sn-glycerol 3-phosphate to form 1-acyl-sn-glycerol 3-phosphate (lysophosphatidic acid or LPA). Third, the enzyme 1-acyl-sn-glycerol-3-phosphate acyltransferase converts LPA into phosphatidic acid (PA or 1,2-diacyl-sn-glycerol 3-phosphate) by esterifying an acyl-group to the sn-2 position of the glycerol backbone. PA is then transferred to the inner mitochondrial membrane to continue cardiolipin synthesis. Fourth, magnesium-dependent phosphatidate cytidylyltransferase catalyzes the conversion of PA into CDP-diacylglycerol. Fifth, CDP-diacylglycerol--glycerol-3-phosphate 3-phosphatidyltransferase synthesizes phosphatidylglycerophosphate (PGP). Sixth, phosphatidylglycerophosphatase and protein-tyrosine phosphatase dephosphorylates PGP to form phosphatidylglycerol (PG). Last, cardiolipin synthase catalyzes the synthesis of cardiolipin by transferring a phosphatidyl group from a second CDP-diacylglycerol to PG. It requires a divalent metal cation cofactor.

## Reactions among these elements
1. Dihydroxyacetone phosphate + NADH => Glycerol 3-phosphate + NAD; catalyst: Glycerol-3-phosphate dehydrogenase [NAD(+)], cytoplasmic (GPD1)
2. Arachidonyl-CoA + Glycerol 3-phosphate => Coenzyme A + LysoPA(20:4(5Z,8Z,11Z,14Z)/0:0); catalyst: Glycerol-3-phosphate acyltransferase (GPAM)

## Proteins
Glycerol-3-phosphate dehydrogenase [NAD(+)], cytoplasmic (GPD1, P21695); 1-Acyl-sn-glycerol-3-phosphate acyltransferase epsilon (AGPAT5, Q9NUQ2); Phosphatidate cytidylyltransferase 2 (CDS2, O95674); CDP-diacylglycerol--glycerol-3-phosphate 3-phosphatidyltransferase, mitochondrial (PGS1, Q32NB8); Phosphatidylglycerophosphatase and protein-tyrosine phosphatase 1 (PTPMT1, Q8WUK0); Cardiolipin synthase (CRLS1, Q9UJA2); Glycerol-3-phosphate acyltransferase

## Genes in the diagram
GPAM

## Metabolites
Arachidonyl-CoA; CDP-DG(20:4(5Z,8Z,11Z,14Z)/16:0); Coenzyme A; Cytidine monophosphate; Cytidine triphosphate; Dihydroxyacetone phosphate; Glycerol 3-phosphate; Hydrogen Ion; LysoPA(20:4(5Z,8Z,11Z,14Z)/0:0); NAD; NADH; PA(20:4(5Z,8Z,11Z,14Z)/14:0); PG(16:0/16:0); Phosphate; Pyrophosphate; Tetradecanoyl-CoA ; Water

## References
PMID 16678169, PMID 21173190, PMID 22409430, PMID 16460752, PMID 24549054, PMID 7772607, PMID 14702039, PMID 17974005